One subsystem of Path2Models BMID000000142506, a genome-scale metabolic model of Neisseria meningitidis serogroup B (strain G2136): 15 reactions and 14 genes.
The model assigns no subsystems; reactions are grouped by the KEGG pathway of their KEGG reaction, so a group may be only a fragment of its pathway. Arrows are two-way because the pipeline did not curate directions.

1. ATP:L-aspartate 4-phosphotransferase, EC 2.7.2.4
   ATP + L-aspartate(1-) <=> 4-phosphonato-L-aspartic acid(2-) + ADP  (intracellular)
   Genes: NMBG2136_1382

2. L-Aspartate-4-semialdehyde:NADP+ oxidoreductase (phosphorylating), EC 1.2.1.11
   H(+) + 4-phosphonato-L-aspartic acid(2-) + NADPH <=> L-aspartate 4-semialdehyde + NADP(+) + phosphate  (intracellular)
   Genes: NMBG2136_1981

3. L-Homoserine:NAD+ oxidoreductase, EC 1.1.1.3
   H(+) + NADH(2-) + L-aspartate 4-semialdehyde <=> L-homoserine zwitterion + NAD(+)  (intracellular)
   Genes: NMBG2136_1107

4. L-homoserine:NADP+ oxidoreductase, EC 1.1.1.3
   H(+) + L-aspartate 4-semialdehyde + NADPH <=> L-homoserine zwitterion + NADP(+)  (intracellular)
   Genes: NMBG2136_1107

5. 2,3,4,5-Tetrahydrodipicolinate:NADP+ oxidoreductase, EC 1.3.1.26
   H(+) + NADPH + (S)-2,3-dihydrodipicolinate <=> (S)-2,3,4,5-tetrahydrodipicolinate(2-) + NADP(+)  (intracellular)
   Genes: NMBG2136_0198

6. 2,3,4,5-Tetrahydrodipicolinate:NAD+ oxidoreductase, EC 1.3.1.26
   H(+) + NADH(2-) + (S)-2,3-dihydrodipicolinate <=> (S)-2,3,4,5-tetrahydrodipicolinate(2-) + NAD(+)  (intracellular)
   Genes: NMBG2136_0198

7. Succinyl-CoA:2,3,4,5-tetrahydropyridine-2,6-dicarboxylate N-succinyltransferase, EC 2.3.1.117
   H2O + (S)-2,3,4,5-tetrahydrodipicolinate(2-) + succinyl-CoA(5-) <=> CoA + L-2-succinylamino-6-oxoheptanedioate(3-)  (intracellular)
   Genes: NMBG2136_1764

8. N-Succinyl-L-2,6-diaminoheptanedioate:2-oxoglutarate amino-transferase, EC 2.6.1.17
   L-2-succinylamino-6-oxoheptanedioate(3-) + L-glutamate <=> N-(3-carboxylatopropionyl)-LL-2,6-diaminopimelate(2-) + 2-oxoglutarate  (intracellular)
   Genes: NMBG2136_0832 or NMBG2136_1270

9. N-Succinyl-LL-2,6-diaminoheptanedioate amidohydrolase, EC 3.5.1.18
   succinate(2-) + (2S,6S)-2,6-diaminopimelic acid dizwitterion <=> N-(3-carboxylatopropionyl)-LL-2,6-diaminopimelate(2-) + H2O  (intracellular)
   Genes: NMBG2136_1412

10. L-aspartate-4-semialdehyde hydro-lyase [adding pyruvate and cyclizing; (2S,4S)-4-hydroxy-2,3,4,5-tetrahydrodipicolinate-forming], EC 4.3.3.-, 4.3.3.7
   pyruvate + L-aspartate 4-semialdehyde <=> H(+) + H2O + (4S)-4-hydroxy-2,3,4,5-tetrahydro-(2S)-dipicolinate  (intracellular)
   Genes: NMBG2136_0902

11. UDP-N-acetylmuramoyl-L-alanyl-D-glutamyl-meso-2,6-diaminoheptanedioate:D-alanyl-D-alanine ligase(ADP-forming), EC 6.3.2.10, 6.3.2.15
   H(+) + UDP-N-acetylmuramoyl-L-alanyl-D-glutamyl-6-carboxy-L-lysyl-D-alanyl-D-alanine + ADP + phosphate <=> UDP-N-acetylmuramoyl-L-alanyl-D-gamma-glutamyl-meso-2,6-diaminoheptanedioate(4-) + ATP + D-alanyl-D-alanine  (intracellular)
   Genes: NMBG2136_1686

12. UDP-N-acetylmuramoyl-L-alanyl-D-glutamate:(L)-meso-2,6-diaminoheptanedioate gamma-ligase (ADP-forming), EC 6.3.2.13
   H(+) + UDP-N-acetylmuramoyl-L-alanyl-D-gamma-glutamyl-meso-2,6-diaminoheptanedioate(4-) + ADP + phosphate <=> ATP + meso-2,6-diaminopimelic acid dizwitterion + UDP-N-acetylmuramoyl-L-alanyl-D-glutamate(4-)  (intracellular)
   Genes: NMBG2136_1688

13. LL-2,6-Diaminoheptanedioate 2-epimerase, EC 5.1.1.7
   (2S,6S)-2,6-diaminopimelic acid dizwitterion <=> meso-2,6-diaminopimelic acid dizwitterion  (intracellular)
   Genes: NMBG2136_0712

14. meso-2,6-diaminoheptanedioate carboxy-lyase (L-lysine-forming), EC 4.1.1.20
   H(+) + meso-2,6-diaminopimelic acid dizwitterion <=> CO(2) + L-lysinium(1+)  (intracellular)
   Genes: NMBG2136_1870

15. 2-Hydroxybutane-1,2,4-tricarboxylate hydro-lyase, EC 4.2.1.114, 4.2.1.36, 4.2.1.79
   H2O + but-1-ene-1,2,4-tricarboxylate <=> (2R)-homocitrate  (intracellular)
   Genes: NMBG2136_1667

Subsystem: Lysine biosynthesis